EMBL GEMs Rubrobacter aplysinae RV113: Nucleotide Metabolism
Organism: Rubrobacter aplysinae RV113
3 reactions and 4 genes.
The model file names no subsystems; reactions are grouped by the subsystem or pathway that their identifiers have in BiGG, VMH, KEGG or MetaCyc, so a group may be only a fragment of its pathway.

1. Adenylate kinase (Inorganic triphosphate), EC 2.7.4.3
   AMP + Inorganic triphosphate ⇌ ADP + Diphosphate  (cytosol)
   Genes: WP_047863918.1

2. CMP deaminase, EC 3.5.4.12
   CMP + H+ + H2O → Ammonium + UMP  (cytosol)
   Genes: WP_047863731.1 or WP_084709372.1

3. CTP synthase  NH3, EC 6.3.4.2
   ATP + Ammonium + UTP → ADP + CTP + 2 H+ + Phosphate  (cytosol)
   Genes: WP_047866298.1

Genes: WP_047863918.1, WP_047863731.1, WP_084709372.1, WP_047866298.1